One subsystem of lane122s000536_megahit (franciscozorrilla/soil_auxo), a genome-scale metabolic model of an organism or community that the file does not name: 12 reactions and 8 genes.
The model file names no subsystems; reactions are grouped by the subsystem or pathway that their identifiers have in BiGG, VMH, KEGG or MetaCyc, so a group may be only a fragment of its pathway.

- L-Aspartate + CO2 + Ammonium <=> N-Carbamoyl-L-aspartate + H2O + 2 H+ in the cytosol. ASLP, no gene assigned.
- H2O + L-Histidinol phosphate => L-Histidinol + Phosphate in the cytosol. Histidinol-phosphatase (EC 3.1.3.15), no gene assigned.
- H2O + L-Histidinol + 2 NAD+ => 3 H+ + L-Histidine + 2 NADH in the cytosol. Histidinol dehydrogenase (EC 1.1.1.23), encoded by k141_151_flag_0_multi_192_9677_len_142827_39.
- L-Histidine => Ammonium + Urocanate in the cytosol. Histidase r (EC 4.3.1.3), encoded by k141_174_flag_0_multi_188_9932_len_331694_117.
- H2O + Urocanate => 4-Imidazolone-5-propanoate in the cytosol. Urocanase (EC 4.2.1.49), encoded by k141_174_flag_0_multi_188_9932_len_331694_118.
- 4-Imidazolone-5-propanoate + H2O => N-Formimidoyl-L-glutamate in the cytosol. Imidazolonepropionase (EC 3.5.2.7), encoded by k141_191_flag_0_multi_187_9904_len_467785_21.
- D-erythro-1-(Imidazol-4-yl)glycerol 3-phosphate => H2O + 3-(Imidazol-4-yl)-2-oxopropyl phosphate in the cytosol. Imidazoleglycerol-phosphate dehydratase (EC 4.2.1.19), no gene assigned.
- N-Formyl-L-glutamate + H2O => Formate + L-Glutamate + H+ in the cytosol. N-Formyl-L-glutamate amidohydrolase (EC 3.5.1.68), encoded by k141_26_flag_0_multi_194_9884_len_200744_47.
- 1-(5-Phosphoribosyl)-5-[(5-phosphoribosylamino)methylideneamino]imidazole-4-carboxamide <=> 5-[(5-phospho-1-deoxyribulos-1-ylamino)methylideneamino]-1-(5-phosphoribosyl)imidazole-4-carboxamide in the cytosol. 1-(5-phosphoribosyl)-5-[(5-phosphoribosylamino)methylideneamino)imidazole-4-carboxamide isomerase (EC 5.3.1.16), encoded by k141_105_flag_0_multi_188_9776_len_100828_65.
- ATP + Alpha-D-Ribose 5-phosphate <=> AMP + H+ + 5-Phospho-alpha-D-ribose 1-diphosphate in the cytosol. Phosphoribosylpyrophosphate synthetase (EC 2.7.6.1), encoded by k141_170_flag_0_multi_189_9909_len_497546_278.
- ATP + 5-Phospho-alpha-D-ribose 1-diphosphate => Diphosphate + 1-(5-Phosphoribosyl)-ATP in the cytosol. ATP phosphoribosyltransferase (EC 2.4.2.17), no gene assigned.
- H2O + 1-(5-Phosphoribosyl)-ATP => H+ + Diphosphate + 1-(5-Phosphoribosyl)-AMP in the cytosol. Phosphoribosyl-ATP pyrophosphatase (EC 3.6.1.31), encoded by k141_105_flag_0_multi_188_9776_len_100828_62.

Genes: k141_174_flag_0_multi_188_9932_len_331694_117, k141_151_flag_0_multi_192_9677_len_142827_39, k141_191_flag_0_multi_187_9904_len_467785_21, k141_26_flag_0_multi_194_9884_len_200744_47, k141_105_flag_0_multi_188_9776_len_100828_62, k141_105_flag_0_multi_188_9776_len_100828_65, k141_170_flag_0_multi_189_9909_len_497546_278, k141_174_flag_0_multi_188_9932_len_331694_118

Subsystem: Histidine metabolism